One subsystem of AGORA2 Staphylococcus aureus M1068, a genome-scale metabolic model of Staphylococcus aureus M1068, version 2.01: 160 reactions and 22 genes (part 2 of 2).

- CDP-1,2-diisotetradecanoylglycerol (12-methyl-tridecanoyl, iso-C14) + Glycerol 3-phosphate -> CMP + H+ + Phosphatidylglycerophosphate (12-methyltridecanoyl, iso-C14) in the cytosol. isotetradecanoyl-CDPdiacylglycerolsn-glycerol-3-phosphate 3-phosphatidyltransferase (EC 2.7.8.5), encoded by WW1_RS09865.
- Glycerol 3-phosphate + H+ + fa3coa,Iso-C15:0 CoA Isopentadecanoyl-CoA -> 1-isopentadecanoyl-sn-glycerol 3-phosphate (13-methyl-tetradecanoyl, iso-C15) + CoA in the cytosol. isopentadecanoyl-glycerol-3-phosphate O-acyltransferase (EC 2.3.1.15), encoded by WW1_RS09590 and WW1_RS10215.
- 1-isopentadecanoyl-sn-glycerol 3-phosphate (13-methyl-tetradecanoyl, iso-C15) + fa3coa,Iso-C15:0 CoA Isopentadecanoyl-CoA -> CoA + H+ + 1,2-diisopentadecanoyl-sn-glycerol 3-phosphate (13-methyl-tetradecanoyl, iso-C15) in the cytosol. isopentadecanoyl-1-acylglycerol-3-phosphate O-acyltransferase (EC 2.3.1.51), encoded by WW1_RS12025.
- CTP + H+ + 1,2-diisopentadecanoyl-sn-glycerol 3-phosphate (13-methyl-tetradecanoyl, iso-C15) -> CDP-1,2-diisopentadecanoylglycerol (13-methyl-tetradecanoyl, iso-C15) + Diphosphate in the cytosol. isopentadecanoyl-phosphatidate cytidylyltransferase (EC 2.7.7.41), encoded by WW1_RS09755.
- CDP-1,2-diisopentadecanoylglycerol (13-methyl-tetradecanoyl, iso-C15) + Glycerol 3-phosphate -> CMP + H+ + Phosphatidylglycerophosphate (13-methyltetradecanoyl, iso-C15) in the cytosol. isopentadecanoyl-CDPdiacylglycerolsn-glycerol-3-phosphate 3-phosphatidyltransferase (EC 2.7.8.5), encoded by WW1_RS09865.
- Glycerol 3-phosphate + H+ + fa6coa,Iso-C16:0 CoA Isohexadecanoyl-CoA -> 1-isohexadecanoyl-sn-glycerol 3-phosphate (14-methyl-pentadecanoyl, iso-C16) + CoA in the cytosol. isohexadecanoyl-glycerol-3-phosphate O-acyltransferase (EC 2.3.1.15), encoded by WW1_RS09590 and WW1_RS10215.
- 1-isohexadecanoyl-sn-glycerol 3-phosphate (14-methyl-pentadecanoyl, iso-C16) + fa6coa,Iso-C16:0 CoA Isohexadecanoyl-CoA -> CoA + H+ + 1,2-diisohexadecanoyl-sn-glycerol 3-phosphate (14-methyl-pentadecanoyl, iso-C16) in the cytosol. isohexadecanoyl-1-acylglycerol-3-phosphate O-acyltransferase (EC 2.3.1.51), encoded by WW1_RS12025.
- CTP + H+ + 1,2-diisohexadecanoyl-sn-glycerol 3-phosphate (14-methyl-pentadecanoyl, iso-C16) -> CDP-1,2-diisohexadecanoylglycerol (14-methyl-pentadecanoyl, iso-C16) + Diphosphate in the cytosol. isohexadecanoyl-phosphatidate cytidylyltransferase (EC 2.7.7.41), encoded by WW1_RS09755.
- CDP-1,2-diisohexadecanoylglycerol (14-methyl-pentadecanoyl, iso-C16) + Glycerol 3-phosphate -> CMP + H+ + Phosphatidylglycerophosphate (14-methylpentadecanoyl, iso-C16) in the cytosol. isohexadecanoyl-CDPdiacylglycerolsn-glycerol-3-phosphate 3-phosphatidyltransferase (EC 2.7.8.5), encoded by WW1_RS09865.
- Glycerol 3-phosphate + fa11coa, Iso-C17:0 CoA Isoheptadecanoyl-CoA -> 1-isoheptadecanoyl-sn-glycerol 3-phosphate (15-methyl-hexadecanoyl, iso-C17) + CoA in the cytosol. isoheptadecanoyl-glycerol-3-phosphate O-acyltransferase (EC 2.3.1.15), encoded by WW1_RS09590 and WW1_RS10215.
- 1-isoheptadecanoyl-sn-glycerol 3-phosphate (15-methyl-hexadecanoyl, iso-C17) + fa11coa, Iso-C17:0 CoA Isoheptadecanoyl-CoA -> CoA + 1,2-diisoheptadecanoyl-sn-glycerol 3-phosphate (15-methyl-hexadecanoyl, iso-C17) in the cytosol. isoheptadecanoyl-1-acylglycerol-3-phosphate O-acyltransferase (EC 2.3.1.51), encoded by WW1_RS12025.
- CTP + H+ + 1,2-diisoheptadecanoyl-sn-glycerol 3-phosphate (15-methyl-hexadecanoyl, iso-C17) -> CDP-1,2-diisoheptadecanoylglycerol (15-methyl-hexadecanoyl, iso-C17) + Diphosphate in the cytosol. isoheptadecanoyl-phosphatidate cytidylyltransferase (EC 2.7.7.41), encoded by WW1_RS09755.
- CDP-1,2-diisoheptadecanoylglycerol (15-methyl-hexadecanoyl, iso-C17) + Glycerol 3-phosphate -> CMP + H+ + Phosphatidylglycerophosphate (15-methyl-hexadecanoyl, iso-C17) in the cytosol. isoheptadecanoyl-CDPdiacylglycerolsn-glycerol-3-phosphate 3-phosphatidyltransferase (EC 2.7.8.5), encoded by WW1_RS09865.
- H2O + Phosphatidylglycerophosphate (15-methyl-hexadecanoyl, iso-C17) -> Phosphatidylglycerol (15-methyl-hexadecanoyl, iso-C17) + phosphate in the cytosol. isoheptadecanoyl-Phosphatidylglycerophosphate phosphohydrolase (EC 3.1.3.27), no gene assigned.
- CDP-1,2-diisoheptadecanoylglycerol (15-methyl-hexadecanoyl, iso-C17) + L-serine -> CMP + H+ + Phosphatidylserine (15-methyl-hexadecanoyl, iso-C17) in the cytosol. isoheptadecanoyl-CDPdiacylglycerol-serine O-phosphatidyltransferase (EC 2.7.8.8), no gene assigned.
- H+ + Phosphatidylserine (15-methyl-hexadecanoyl, iso-C17) -> CO2 + Phosphatidylethanolamine (15-methyl-hexadecanoyl, iso-C17) in the cytosol. isoheptadecanoyl-phosphatidylserine decarboxylase (EC 4.1.1.65), no gene assigned.
- H2O + 1,2-diisoheptadecanoyl-sn-glycerol 3-phosphate (15-methyl-hexadecanoyl, iso-C17) -> 1,2-Diisoheptadecanoyl-sn-glycerol + phosphate in the cytosol. isoheptadecanoyl-phosphatidic acid phosphatase (EC 3.1.3.4), no gene assigned.
- 1,2-Diisoheptadecanoyl-sn-glycerol + ATP -> ADP + H+ + 1,2-diisoheptadecanoyl-sn-glycerol 3-phosphate (15-methyl-hexadecanoyl, iso-C17) in the cytosol. isoheptadecanoyl-Diacylglycerol kinase (EC 2.7.1.107), encoded by WW1_RS11265.
- CTP + Glycerol 3-phosphate + H+ -> CDPglycerol + Diphosphate in the cytosol. glycerol-3-phosphate cytidylyltransferase (EC 2.7.7.39), encoded by WW1_RS06905.
- Glycerol 3-phosphate + NAD+ <-> Dihydroxyacetone phosphate + H+ + NADH in the cytosol. Glycerol-3-Phosphate Dehydrogenase (NAD) (EC 1.1.1.94), encoded by WW1_RS10800.
- Dihydroxyacetone phosphate + H2O -> glycerone + phosphate in the cytosol. Alkaline Phosphatase (EC 3.1.3.1), encoded by WW1_RS16845.
- Glycerol 3-phosphate + NADP+ -> Dihydroxyacetone phosphate + H+ + NADPH in the cytosol. glycerol-3-phosphate dehydrogenase (NADP) (EC 1.1.1.94), encoded by WW1_RS10800.
- Glycerol 3-phosphate + Ubiquinone-8 -> Dihydroxyacetone phosphate + Ubiquinol-8 in the cytosol. glycerol-3-phosphate dehydrogenase (ubiquinone-8) (EC 1.1.99.5), encoded by WW1_RS09950.
- Glycerol 3-phosphate + Menaquinone 8 -> Dihydroxyacetone phosphate + Menaquinol 8 in the cytosol. glycerol-3-phosphate dehydrogenase (menaquinone-8) (EC 1.1.99.5), encoded by WW1_RS09950.
- 2-Demethylmenaquinone 8 + Glycerol 3-phosphate -> 2-Demethylmenaquinol 8 + Dihydroxyacetone phosphate in the cytosol. glycerol-3-phosphate dehydrogenase (demethylmenaquinone-8) (EC 1.1.99.5), encoded by WW1_RS09950.
- FAD + Glycerol 3-phosphate -> Dihydroxyacetone phosphate + FADH2 in the cytosol. glycerol 3 phosphate dehydrogenase FAD irreversible, encoded by WW1_RS09950.
- CDP-1,2-dioctadecanoylglycerol + L-serine -> CMP + H+ + phosphatidylserine (dioctadecanoyl, n-C18:0) in the cytosol. Phosphatidylserine syntase (n-C18:0) (EC 2.7.8.8), no gene assigned.
- H+ + phosphatidylserine (dioctadecanoyl, n-C18:0) -> CO2 + phosphatidylethanolamine (dioctadecanoyl, n-C18:0) in the cytosol. Phosphatidylserine decarboxylase (n-C18:0) (EC 4.1.1.65), no gene assigned.
- 1,2-Dianteisopentadecanoyl-sn-glycerol + UDPglucose <-> H+ + Monoglucosyl-1,2 dianteisopentadecanoylglycerol + UDP in the cytosol. anteisopentadecanoyl-UDP-glucosyltransferase (monoglucosyl), encoded by WW1_RS08535.
- Monoglucosyl-1,2 dianteisopentadecanoylglycerol + UDPglucose <-> Diglucosyl-1,2 dianteisopentadecanoylglycerol + H+ + UDP in the cytosol. anteisopentadecanoyl-UDP-glucosyltransferase (diglucosyl), encoded by WW1_RS08535.
- ATP + CoA + Pimelate -> AMP + Pimeloyl-CoA + Diphosphate in the cytosol. 6-carboxyhexanoate-CoA ligase (EC 6.2.1.14), no gene assigned.
- 1,2-Diacyl-sn-glycerol (didodecanoyl, n-C12:0) + ATP -> ADP + H+ + 1,2-didodecanoyl-sn-glycerol 3-phosphate in the cytosol. diacylglycerol kinase (n-C12:0) (EC 2.7.1.107), encoded by WW1_RS11265.
- 1,2-Diacyl-sn-glycerol (ditetradecanoyl, n-C14:0) + ATP -> ADP + H+ + 1,2-ditetradecanoyl-sn-glycerol 3-phosphate in the cytosol. diacylglycerol kinase (n-C14:0) (EC 2.7.1.107), encoded by WW1_RS11265.
- 1,2-Diacyl-sn-glycerol (ditetradec-7-enoyl, n-C14:1) + ATP -> ADP + H+ + 1,2-ditetradec-7-enoyl-sn-glycerol 3-phosphate in the cytosol. diacylglycerol kinase (n-C14:1) (EC 2.7.1.107), encoded by WW1_RS11265.
- 1,2-Diacyl-sn-glycerol (dihexadecanoyl, n-C16:0) + ATP -> ADP + H+ + 1,2-dihexadecanoyl-sn-glycerol 3-phosphate in the cytosol. diacylglycerol kinase (n-C16:0) (EC 2.7.1.107), encoded by WW1_RS11265.
- 1,2-Diacyl-sn-glycerol (dihexadec-9-enoyl, n-C16:1) + ATP -> ADP + H+ + 1,2-dihexadec-9-enoyl-sn-glycerol 3-phosphate in the cytosol. diacylglycerol kinase (n-C16:1) (EC 2.7.1.107), encoded by WW1_RS11265.
- 1,2-Diacyl-sn-glycerol (dioctadec-11-enoyl, n-C18:1) + ATP -> ADP + H+ + 1,2-dioctadec-11-enoyl-sn-glycerol 3-phosphate in the cytosol. diacylglycerol kinase (n-C18:1) (EC 2.7.1.107), encoded by WW1_RS11265.
- sn-Glycero-3-phosphocholine + H2O -> Choline + Glycerol 3-phosphate + H+ in the cytosol. Glycerophosphodiester Phosphodiesterase (Glycerophosphocholine) (EC 3.1.4.2, 3.1.4.46), encoded by (WW1_RS17445 or WW1_RS09040) or (WW1_RS11995 or WW1_RS08255 or WW1_RS04905).
- 1,2-Dianteisopentadecanoyl-sn-glycerol + ATP -> ADP + H+ + 1,2-dianteisopentadecanoyl-sn-glycerol 3-phosphate (12-methyl-tetradecanoyl, anteiso-C15) in the cytosol. anteisopentadecanoyl-Diacylglycerol kinase (EC 2.7.1.107), encoded by WW1_RS11265.
- 1,2-Diisohexadecanoyl-sn-glycerol + ATP -> ADP + H+ + 1,2-diisohexadecanoyl-sn-glycerol 3-phosphate (14-methyl-pentadecanoyl, iso-C16) in the cytosol. isohexadecanoyl-Diacylglycerol kinase (EC 2.7.1.107), encoded by WW1_RS11265.
- 1,2-Diisopentadecanoyl-sn-glycerol + ATP -> ADP + H+ + 1,2-diisopentadecanoyl-sn-glycerol 3-phosphate (13-methyl-tetradecanoyl, iso-C15) in the cytosol. isopentadecanoyl-Diacylglycerol kinase (EC 2.7.1.107), encoded by WW1_RS11265.
- 1,2-Diisotetradecanoyl-sn-glycerol + ATP -> ADP + H+ + 1,2-diisotetradecanoyl-sn-glycerol 3-phosphate (12-methyl-tridecanoyl, iso-C14) in the cytosol. isotetradecanoyl-Diacylglycerol kinase (EC 2.7.1.107), encoded by WW1_RS11265.
- 1-Acyl-sn-glycero-3-phosphoethanolamine (n-C12:0) + H2O -> laurate + sn-Glycero-3-phosphoethanolamine + H+ in the cytosol. Lysophospholipase L1 (2-acylglycerophosphoethanolamine, n-C12:0) (EC 3.1.1.5), encoded by WW1_RS12205 or WW1_RS09955.
- sn-Glycero-3-phosphoethanolamine + H2O -> Ethanolamine + Glycerol 3-phosphate + H+ in the cytosol. Glycerophosphodiester phosphodiesterase (Glycerophosphoethanolamine) (EC 3.1.4.46), encoded by (WW1_RS17445 or WW1_RS09040) or (WW1_RS04905 or WW1_RS08255 or WW1_RS11995).
- 1-Acyl-sn-glycero-3-phosphoethanolamine (n-C14:0) + H2O -> sn-Glycero-3-phosphoethanolamine + H+ + tetradecanoate (n-C14:0) in the cytosol. Lysophospholipase L1 (2-acylglycerophosphoethanolamine, n-C14:0) (EC 3.1.1.5), encoded by WW1_RS12205 or WW1_RS09955.
- 1-Acyl-sn-glycero-3-phosphoethanolamine (n-C14:1) + H2O -> sn-Glycero-3-phosphoethanolamine + H+ + tetradecenoate (n-C14:1) in the cytosol. Lysophospholipase L1 (2-acylglycerophosphoethanolamine, n-C14:1) (EC 3.1.1.5), encoded by WW1_RS12205 or WW1_RS09955.
- 1-Acyl-sn-glycero-3-phosphoethanolamine (n-C16:0) + H2O -> sn-Glycero-3-phosphoethanolamine + H+ + Hexadecanoate (n-C16:0) in the cytosol. Lysophospholipase L1 (2-acylglycerophosphoethanolamine, n-C16:0) (EC 3.1.1.5), encoded by WW1_RS12205 or WW1_RS09955.
- 1-Acyl-sn-glycero-3-phosphoethanolamine (n-C16:1) + H2O -> sn-Glycero-3-phosphoethanolamine + H+ + Hexadecenoate (n-C16:1) in the cytosol. Lysophospholipase L1 (2-acylglycerophosphoethanolamine, n-C16:1) (EC 3.1.1.5), encoded by WW1_RS12205 or WW1_RS09955.
- 1-Acyl-sn-glycero-3-phosphoethanolamine (n-C18:0) + H2O -> sn-Glycero-3-phosphoethanolamine + H+ + octadecanoate (n-C18:0) in the cytosol. Lysophospholipase L1 (2-acylglycerophosphoethanolamine, n-C18:0) (EC 3.1.1.5), encoded by WW1_RS12205 or WW1_RS09955.
- 1-Acyl-sn-glycero-3-phosphoethanolamine (n-C18:1) + H2O -> sn-Glycero-3-phosphoethanolamine + H+ + octadecenoate (n-C18:1) in the cytosol. Lysophospholipase L1 (2-acylglycerophosphoethanolamine, n-C18:1) (EC 3.1.1.5), encoded by WW1_RS12205 or WW1_RS09955.
- 1-Acyl-sn-glycero-3-phosphoglycerol (n-C12:0) + H2O -> laurate + Glycerophosphoglycerol + H+ in the cytosol. Lysophospholipase L1 (2-acylglycerophosphoglycerol, n-C12:0) (EC 3.1.1.5), encoded by WW1_RS12205 or WW1_RS09955.
- Glycerophosphoglycerol + H2O -> Glycerol 3-phosphate + Glycerol + H+ in the cytosol. Glycerophosphodiester phosphodiesterase (Glycerophosphoglycerol) (EC 3.1.4.46), encoded by (WW1_RS09040 or WW1_RS17445) or (WW1_RS11995 or WW1_RS08255 or WW1_RS04905).
- 1-Acyl-sn-glycero-3-phosphoglycerol (n-C14:0) + H2O -> Glycerophosphoglycerol + H+ + tetradecanoate (n-C14:0) in the cytosol. Lysophospholipase L1 (2-acylglycerophosphoglycerol, n-C14:0) (EC 3.1.1.5), encoded by WW1_RS12205 or WW1_RS09955.
- 1-Acyl-sn-glycero-3-phosphoglycerol (n-C14:1) + H2O -> Glycerophosphoglycerol + H+ + tetradecenoate (n-C14:1) in the cytosol. Lysophospholipase L1 (2-acylglycerophosphoglycerol, n-C14:1) (EC 3.1.1.5), encoded by WW1_RS12205 or WW1_RS09955.
- 1-Acyl-sn-glycero-3-phosphoglycerol (n-C16:0) + H2O -> Glycerophosphoglycerol + H+ + Hexadecanoate (n-C16:0) in the cytosol. Lysophospholipase L1 (2-acylglycerophosphoglycerol, n-C16:0) (EC 3.1.1.5), encoded by WW1_RS09955 or WW1_RS12205.
- 1-Acyl-sn-glycero-3-phosphoglycerol (n-C16:1) + H2O -> Glycerophosphoglycerol + H+ + Hexadecenoate (n-C16:1) in the cytosol. Lysophospholipase L1 (2-acylglycerophosphoglycerol, n-C16:1) (EC 3.1.1.5), encoded by WW1_RS12205 or WW1_RS09955.
- 1-Acyl-sn-glycero-3-phosphoglycerol (n-C18:0) + H2O -> Glycerophosphoglycerol + H+ + octadecanoate (n-C18:0) in the cytosol. Lysophospholipase L1 (2-acylglycerophosphoglycerol, n-C18:0) (EC 3.1.1.5), encoded by WW1_RS09955 or WW1_RS12205.
- 1-Acyl-sn-glycero-3-phosphoglycerol (n-C18:1) + H2O -> Glycerophosphoglycerol + H+ + octadecenoate (n-C18:1) in the cytosol. Lysophospholipase L1 (2-acylglycerophosphoglycerol, n-C18:1) (EC 3.1.1.5), encoded by WW1_RS09955 or WW1_RS12205.
- 2-dodecanoyl-sn-glycerol 3-phosphate + H2O -> laurate + Glycerol 3-phosphate + 2 H+ in the cytosol. Lysophospholipase L2 (2-acylglycerophosphotidate, n-C12:0) (EC 3.1.1.5), encoded by WW1_RS12205 or WW1_RS09955.
- 2-tetradecanoyl-sn-glycerol 3-phosphate + H2O -> Glycerol 3-phosphate + 2 H+ + tetradecanoate (n-C14:0) in the cytosol. Lysophospholipase L2 (2-acylglycerophosphotidate, n-C14:0) (EC 3.1.1.5), encoded by WW1_RS09955 or WW1_RS12205.
- 2-tetradec-7-enoyl-sn-glycerol 3-phosphate + H2O -> Glycerol 3-phosphate + 2 H+ + tetradecenoate (n-C14:1) in the cytosol. Lysophospholipase L2 (2-acylglycerophosphotidate, n-C14:1) (EC 3.1.1.5), encoded by WW1_RS09955 or WW1_RS12205.
- 2-hexadecanoyl-sn-glycerol 3-phosphate + H2O -> Glycerol 3-phosphate + 2 H+ + Hexadecanoate (n-C16:0) in the cytosol. Lysophospholipase L2 (2-acylglycerophosphotidate, n-C16:0) (EC 3.1.1.5), encoded by WW1_RS09955 or WW1_RS12205.
- 2-hexadec-9-enoyl-sn-glycerol 3-phosphate + H2O -> Glycerol 3-phosphate + 2 H+ + Hexadecenoate (n-C16:1) in the cytosol. Lysophospholipase L2 (2-acylglycerophosphotidate, n-C16:1) (EC 3.1.1.5), encoded by WW1_RS12205 or WW1_RS09955.
- 2-octadecanoyl-sn-glycerol 3-phosphate + H2O -> Glycerol 3-phosphate + 2 H+ + octadecanoate (n-C18:0) in the cytosol. Lysophospholipase L2 (2-acylglycerophosphotidate, n-C18:0) (EC 3.1.1.5), encoded by WW1_RS12205 or WW1_RS09955.
- 2-octadec-11-enoyl-sn-glycerol 3-phosphate + H2O -> Glycerol 3-phosphate + 2 H+ + octadecenoate (n-C18:1) in the cytosol. Lysophospholipase L2 (2-acylglycerophosphotidate, n-C18:1) (EC 3.1.1.5), encoded by WW1_RS12205 or WW1_RS09955.
- 2-Acyl-sn-glycero-3-phosphoethanolamine (n-C12:0) + H2O -> laurate + sn-Glycero-3-phosphoethanolamine + H+ in the cytosol. Lysophospholipase L2 (2-acylglycerophosphoethanolamine, n-C12:0) (EC 3.1.1.5), encoded by WW1_RS12205 or WW1_RS09955.
- 2-Acyl-sn-glycero-3-phosphoethanolamine (n-C14:0) + H2O -> sn-Glycero-3-phosphoethanolamine + H+ + tetradecanoate (n-C14:0) in the cytosol. Lysophospholipase L2 (2-acylglycerophosphoethanolamine, n-C14:0) (EC 3.1.1.5), encoded by WW1_RS09955 or WW1_RS12205.
- 2-Acyl-sn-glycero-3-phosphoethanolamine (n-C14:1) + H2O -> sn-Glycero-3-phosphoethanolamine + H+ + tetradecenoate (n-C14:1) in the cytosol. Lysophospholipase L2 (2-acylglycerophosphoethanolamine, n-C14:1) (EC 3.1.1.5), encoded by WW1_RS09955 or WW1_RS12205.
- 2-Acyl-sn-glycero-3-phosphoethanolamine (n-C16:0) + H2O -> sn-Glycero-3-phosphoethanolamine + H+ + Hexadecanoate (n-C16:0) in the cytosol. Lysophospholipase L2 (2-acylglycerophosphoethanolamine, n-C16:0) (EC 3.1.1.5), encoded by WW1_RS12205 or WW1_RS09955.
- 2-Acyl-sn-glycero-3-phosphoethanolamine (n-C16:1) + H2O -> sn-Glycero-3-phosphoethanolamine + H+ + Hexadecenoate (n-C16:1) in the cytosol. Lysophospholipase L2 (2-acylglycerophosphoethanolamine, n-C16:1) (EC 3.1.1.5), encoded by WW1_RS09955 or WW1_RS12205.
- 2-Acyl-sn-glycero-3-phosphoethanolamine (n-C18:0) + H2O -> sn-Glycero-3-phosphoethanolamine + H+ + octadecanoate (n-C18:0) in the cytosol. Lysophospholipase L2 (2-acylglycerophosphoethanolamine, n-C18:0) (EC 3.1.1.5), encoded by WW1_RS12205 or WW1_RS09955.
- 2-Acyl-sn-glycero-3-phosphoethanolamine (n-C18:1) + H2O -> sn-Glycero-3-phosphoethanolamine + H+ + octadecenoate (n-C18:1) in the cytosol. Lysophospholipase L2 (2-acylglycerophosphoethanolamine, n-C18:1) (EC 3.1.1.5), encoded by WW1_RS09955 or WW1_RS12205.
- 2-Acyl-sn-glycero-3-phosphoglycerol (n-C12:0) + H2O -> laurate + Glycerophosphoglycerol + H+ in the cytosol. Lysophospholipase L2 (2-acylglycerophosphoglycerol, n-C12:0) (EC 3.1.1.5), encoded by WW1_RS09955 or WW1_RS12205.
- 2-Acyl-sn-glycero-3-phosphoglycerol (n-C14:0) + H2O -> Glycerophosphoglycerol + H+ + tetradecanoate (n-C14:0) in the cytosol. Lysophospholipase L2 (2-acylglycerophosphoglycerol, n-C14:0) (EC 3.1.1.5), encoded by WW1_RS09955 or WW1_RS12205.
- 2-Acyl-sn-glycero-3-phosphoglycerol (n-C14:1) + H2O -> Glycerophosphoglycerol + H+ + tetradecenoate (n-C14:1) in the cytosol. Lysophospholipase L2 (2-acylglycerophosphoglycerol, n-C14:1) (EC 3.1.1.5), encoded by WW1_RS09955 or WW1_RS12205.
- 2-Acyl-sn-glycero-3-phosphoglycerol (n-C16:0) + H2O -> Glycerophosphoglycerol + H+ + Hexadecanoate (n-C16:0) in the cytosol. Lysophospholipase L2 (2-acylglycerophosphoglycerol, n-C16:0) (EC 3.1.1.5), encoded by WW1_RS09955 or WW1_RS12205.
- 2-Acyl-sn-glycero-3-phosphoglycerol (n-C16:1) + H2O -> Glycerophosphoglycerol + H+ + Hexadecenoate (n-C16:1) in the cytosol. Lysophospholipase L2 (2-acylglycerophosphoglycerol, n-C16:1) (EC 3.1.1.5), encoded by WW1_RS12205 or WW1_RS09955.
- 2-Acyl-sn-glycero-3-phosphoglycerol (n-C18:0) + H2O -> Glycerophosphoglycerol + H+ + octadecanoate (n-C18:0) in the cytosol. Lysophospholipase L2 (2-acylglycerophosphoglycerol, n-C18:0) (EC 3.1.1.5), encoded by WW1_RS09955 or WW1_RS12205.
- 2-Acyl-sn-glycero-3-phosphoglycerol (n-C18:1) + H2O -> Glycerophosphoglycerol + H+ + octadecenoate (n-C18:1) in the cytosol. Lysophospholipase L2 (2-acylglycerophosphoglycerol, n-C18:1) (EC 3.1.1.5), encoded by WW1_RS09955 or WW1_RS12205.

Subsystem: Glycerophospholipid metabolism